One subsystem of Halomonas_RAST (EnuhBlaise/Halomonas-elongata-Genome-Scale-Model), a genome-scale metabolic model of an organism or community that the file does not name: 3 reactions and 3 genes.
The model file names no subsystems; reactions are grouped by the subsystem or pathway that their identifiers have in BiGG, VMH, KEGG or MetaCyc, so a group may be only a fragment of its pathway.

1. Dihydroneopterin aldolase
   Dihydroneopterin -> Glycolaldehyde + 2 Amino 4 hydroxy 6 hydroxymethyl 7 8 dihydropteridine  (cytosol)
   Genes: fig_6666666_879901_peg_1824

2. Dihydropteroate synthase
   4-Aminobenzoate + 2 Amino 4 hydroxy 6 hydroxymethyl 7 8 dihydropteridine -> Dihydropteroate + H2O  (cytosol)
   Genes: fig_6666666_879901_peg_3150

3. PABB, EC 2.6.1.85
   Chorismate + Ammonium -> 4-amino-4-deoxychorismate + H2O  (cytosol)
   Genes: fig_6666666_879901_peg_2922

Genes: fig_6666666_879901_peg_1824, fig_6666666_879901_peg_3150, fig_6666666_879901_peg_2922

Subsystem: Folate biosynthesis